Organism: Oxalobacter formigenes HOxBLS
Category: Metabolite Pathway / Metabolic
Propagated by homology from SMP0002039

## Description
The process of oleic acid B-oxidation starts with a 2-trans,5-cis-tetradecadienoyl-CoA that can be either be processed by an enoyl-CoA hydratase by interacting with a water molecules resulting in a 3-hydroxy-5-cis-tetradecenoyl-CoA, which can be oxidized in the fatty acid beta-oxidation. On the other hand 2-trans,5-cis-tetradecadienoyl-CoA can become a 3-trans,5-cis-tetradecadienoyl-CoA through a isomerase. This results interact with a water molecule through a acyl-CoA thioesterase resulting in a hydrogen ion, a coenzyme A and a 3,5-tetradecadienoate

Pathway: Oleic Acid Oxidation (SMP0465135)